One subsystem of Path2Models BMID000000141306, a genome-scale metabolic model of Mycoplasma hominis (strain ATCC 23114 / NBRC 14850 / NCTC 10111 / PG21): 1 reaction.
The model assigns no subsystems; reactions are grouped by the KEGG pathway of their KEGG reaction, so a group may be only a fragment of its pathway. Arrows are two-way because the pipeline did not curate directions.

1. acetaldehyde:NAD+ oxidoreductase (CoA-acetylating), EC 1.2.1.10
   H(+) + NADH(2-) + acetyl-CoA(4-) <=> CoA + acetaldehyde + NAD(+)  (intracellular)

Subsystem: Phenylalanine metabolism